One subsystem of AGORA2 Escherichia coli 2719100, a genome-scale metabolic model of Escherichia coli 2719100, version 2.01: 202 reactions and 67 genes (part 2 of 2).

reaction | equation | compartment | EC | gene rule | PMID
anteisoheptadecanoyl-phosphatidylserine decarboxylase | H+ + Phosphatidylserine (14-methyl-hexadecanoyl, anteiso-C17) -> CO2 + Phosphatidylethanolamine (14-methyl-hexadecanoyl, anteiso-C17) | cytosol | 4.1.1.65 | EC2719100_RS25975 | -
isotetradecanoyl-glycerol-3-phosphate O-acyltransferase | Glycerol 3-phosphate + H+ + fa1coa,Iso-C14:0 CoA Isotetradecanoyl-CoA -> 1-isotetradecanoyl-sn-glycerol 3-phosphate (12-methyl-tridecanoyl, iso-C14) + CoA | cytosol | 2.3.1.15 | (EC2719100_RS24975 or WP_001272796.1) or (EC2719100_RS07880 and EC2719100_RS19520) | -
isotetradecanoyl-1-acylglycerol-3-phosphate O-acyltransferase | 1-isotetradecanoyl-sn-glycerol 3-phosphate (12-methyl-tridecanoyl, iso-C14) + fa1coa,Iso-C14:0 CoA Isotetradecanoyl-CoA -> CoA + H+ + 1,2-diisotetradecanoyl-sn-glycerol 3-phosphate (12-methyl-tridecanoyl, iso-C14) | cytosol | 2.3.1.51 | WP_000965712.1 or EC2719100_RS19295 | -
isotetradecanoyl-phosphatidate cytidylyltransferase | CTP + H+ + 1,2-diisotetradecanoyl-sn-glycerol 3-phosphate (12-methyl-tridecanoyl, iso-C14) -> CDP-1,2-diisotetradecanoylglycerol (12-methyl-tridecanoyl, iso-C14) + Diphosphate | cytosol | 2.7.7.41 | WP_000922446.1 or EC2719100_RS09815 or EC2719100_RS02430 | -
isotetradecanoyl-CDPdiacylglycerolsn-glycerol-3-phosphate 3-phosphatidyltransferase | CDP-1,2-diisotetradecanoylglycerol (12-methyl-tridecanoyl, iso-C14) + Glycerol 3-phosphate -> CMP + H+ + Phosphatidylglycerophosphate (12-methyltridecanoyl, iso-C14) | cytosol | 2.7.8.5 | WP_001160187.1 or EC2719100_RS09810 or EC2719100_RS12490 | -
isotetradecanoyl-Phosphatidylglycerophosphate phosphohydrolase | H2O + Phosphatidylglycerophosphate (12-methyltridecanoyl, iso-C14) -> Phosphatidylglycerol (12-methyltridecanoyl, iso-C14) + phosphate | cytosol | 3.1.3.27 | (EC2719100_RS03970 or WP_000154044.1) or (EC2719100_RS09290 or WP_001256540.1) | -
isotetradecanoyl-CDPdiacylglycerol-serine O-phosphatidyltransferase | CDP-1,2-diisotetradecanoylglycerol (12-methyl-tridecanoyl, iso-C14) + L-serine -> CMP + H+ + Phosphatidylserine (12-methyl-tridecanoyl, iso-C14) | cytosol | 2.7.8.8 | EC2719100_RS17385 | -
isotetradecanoyl-phosphatidylserine decarboxylase | H+ + Phosphatidylserine (12-methyl-tridecanoyl, iso-C14) -> CO2 + Phosphatidylethanolamine (12-methyl-tridecanoyl, iso-C14) | cytosol | 4.1.1.65 | EC2719100_RS25975 | -
isopentadecanoyl-glycerol-3-phosphate O-acyltransferase | Glycerol 3-phosphate + H+ + fa3coa,Iso-C15:0 CoA Isopentadecanoyl-CoA -> 1-isopentadecanoyl-sn-glycerol 3-phosphate (13-methyl-tetradecanoyl, iso-C15) + CoA | cytosol | 2.3.1.15 | (EC2719100_RS24975 or WP_001272796.1) or (EC2719100_RS19520 and EC2719100_RS07880) | -
isopentadecanoyl-1-acylglycerol-3-phosphate O-acyltransferase | 1-isopentadecanoyl-sn-glycerol 3-phosphate (13-methyl-tetradecanoyl, iso-C15) + fa3coa,Iso-C15:0 CoA Isopentadecanoyl-CoA -> CoA + H+ + 1,2-diisopentadecanoyl-sn-glycerol 3-phosphate (13-methyl-tetradecanoyl, iso-C15) | cytosol | 2.3.1.51 | EC2719100_RS19295 or WP_000965712.1 | -
isopentadecanoyl-phosphatidate cytidylyltransferase | CTP + H+ + 1,2-diisopentadecanoyl-sn-glycerol 3-phosphate (13-methyl-tetradecanoyl, iso-C15) -> CDP-1,2-diisopentadecanoylglycerol (13-methyl-tetradecanoyl, iso-C15) + Diphosphate | cytosol | 2.7.7.41 | WP_000922446.1 or EC2719100_RS02430 or EC2719100_RS09815 | -
isopentadecanoyl-CDPdiacylglycerolsn-glycerol-3-phosphate 3-phosphatidyltransferase | CDP-1,2-diisopentadecanoylglycerol (13-methyl-tetradecanoyl, iso-C15) + Glycerol 3-phosphate -> CMP + H+ + Phosphatidylglycerophosphate (13-methyltetradecanoyl, iso-C15) | cytosol | 2.7.8.5 | EC2719100_RS09810 or EC2719100_RS12490 or WP_001160187.1 | -
isopentadecanoyl-Phosphatidylglycerophosphate phosphohydrolase | H2O + Phosphatidylglycerophosphate (13-methyltetradecanoyl, iso-C15) -> Phosphatidylglycerol (13-methyltetradecanoyl, iso-C15) + phosphate | cytosol | 3.1.3.27 | (EC2719100_RS03970 or WP_000154044.1) or (WP_001256540.1 or EC2719100_RS09290) | -
isopentadecanoyl-CDPdiacylglycerol-serine O-phosphatidyltransferase | CDP-1,2-diisopentadecanoylglycerol (13-methyl-tetradecanoyl, iso-C15) + L-serine -> CMP + H+ + Phosphatidylserine (13-methyl-tetradecanoyl, iso-C15) | cytosol | 2.7.8.8 | EC2719100_RS17385 | -
isopentadecanoyl-phosphatidylserine decarboxylase | H+ + Phosphatidylserine (13-methyl-tetradecanoyl, iso-C15) -> CO2 + Phosphatidylethanolamine (13-methyl-tetradecanoyl, iso-C15) | cytosol | 4.1.1.65 | EC2719100_RS25975 | -
isohexadecanoyl-glycerol-3-phosphate O-acyltransferase | Glycerol 3-phosphate + H+ + fa6coa,Iso-C16:0 CoA Isohexadecanoyl-CoA -> 1-isohexadecanoyl-sn-glycerol 3-phosphate (14-methyl-pentadecanoyl, iso-C16) + CoA | cytosol | 2.3.1.15 | (EC2719100_RS24975 or WP_001272796.1) or (EC2719100_RS19520 and EC2719100_RS07880) | -
isohexadecanoyl-1-acylglycerol-3-phosphate O-acyltransferase | 1-isohexadecanoyl-sn-glycerol 3-phosphate (14-methyl-pentadecanoyl, iso-C16) + fa6coa,Iso-C16:0 CoA Isohexadecanoyl-CoA -> CoA + H+ + 1,2-diisohexadecanoyl-sn-glycerol 3-phosphate (14-methyl-pentadecanoyl, iso-C16) | cytosol | 2.3.1.51 | EC2719100_RS19295 or WP_000965712.1 | -
isohexadecanoyl-phosphatidate cytidylyltransferase | CTP + H+ + 1,2-diisohexadecanoyl-sn-glycerol 3-phosphate (14-methyl-pentadecanoyl, iso-C16) -> CDP-1,2-diisohexadecanoylglycerol (14-methyl-pentadecanoyl, iso-C16) + Diphosphate | cytosol | 2.7.7.41 | WP_000922446.1 or EC2719100_RS09815 or EC2719100_RS02430 | -
isohexadecanoyl-CDPdiacylglycerolsn-glycerol-3-phosphate 3-phosphatidyltransferase | CDP-1,2-diisohexadecanoylglycerol (14-methyl-pentadecanoyl, iso-C16) + Glycerol 3-phosphate -> CMP + H+ + Phosphatidylglycerophosphate (14-methylpentadecanoyl, iso-C16) | cytosol | 2.7.8.5 | WP_001160187.1 or EC2719100_RS12490 or EC2719100_RS09810 | -
isohexadecanoyl-Phosphatidylglycerophosphate phosphohydrolase | H2O + Phosphatidylglycerophosphate (14-methylpentadecanoyl, iso-C16) -> Phosphatidylglycerol (14-methylpentadecanoyl, iso-C16) + phosphate | cytosol | 3.1.3.27 | (WP_000154044.1 or EC2719100_RS03970) or (WP_001256540.1 or EC2719100_RS09290) | -
isohexadecanoyl-CDPdiacylglycerol-serine O-phosphatidyltransferase | CDP-1,2-diisohexadecanoylglycerol (14-methyl-pentadecanoyl, iso-C16) + L-serine -> CMP + H+ + Phosphatidylserine (14-methyl-pentadecanoyl, iso-C16) | cytosol | 2.7.8.8 | EC2719100_RS17385 | -
isohexadecanoyl-phosphatidylserine decarboxylase | H+ + Phosphatidylserine (14-methyl-pentadecanoyl, iso-C16) -> CO2 + Phosphatidylethanolamine (14-methyl-pentadecanoyl, iso-C16) | cytosol | 4.1.1.65 | EC2719100_RS25975 | -
isoheptadecanoyl-glycerol-3-phosphate O-acyltransferase | Glycerol 3-phosphate + fa11coa, Iso-C17:0 CoA Isoheptadecanoyl-CoA -> 1-isoheptadecanoyl-sn-glycerol 3-phosphate (15-methyl-hexadecanoyl, iso-C17) + CoA | cytosol | 2.3.1.15 | (EC2719100_RS24975 or WP_001272796.1) or (EC2719100_RS19520 and EC2719100_RS07880) | -
isoheptadecanoyl-1-acylglycerol-3-phosphate O-acyltransferase | 1-isoheptadecanoyl-sn-glycerol 3-phosphate (15-methyl-hexadecanoyl, iso-C17) + fa11coa, Iso-C17:0 CoA Isoheptadecanoyl-CoA -> CoA + 1,2-diisoheptadecanoyl-sn-glycerol 3-phosphate (15-methyl-hexadecanoyl, iso-C17) | cytosol | 2.3.1.51 | WP_000965712.1 or EC2719100_RS19295 | -
isoheptadecanoyl-phosphatidate cytidylyltransferase | CTP + H+ + 1,2-diisoheptadecanoyl-sn-glycerol 3-phosphate (15-methyl-hexadecanoyl, iso-C17) -> CDP-1,2-diisoheptadecanoylglycerol (15-methyl-hexadecanoyl, iso-C17) + Diphosphate | cytosol | 2.7.7.41 | EC2719100_RS09815 or EC2719100_RS02430 or WP_000922446.1 | -
isoheptadecanoyl-CDPdiacylglycerolsn-glycerol-3-phosphate 3-phosphatidyltransferase | CDP-1,2-diisoheptadecanoylglycerol (15-methyl-hexadecanoyl, iso-C17) + Glycerol 3-phosphate -> CMP + H+ + Phosphatidylglycerophosphate (15-methyl-hexadecanoyl, iso-C17) | cytosol | 2.7.8.5 | EC2719100_RS09810 or EC2719100_RS12490 or WP_001160187.1 | -
isoheptadecanoyl-Phosphatidylglycerophosphate phosphohydrolase | H2O + Phosphatidylglycerophosphate (15-methyl-hexadecanoyl, iso-C17) -> Phosphatidylglycerol (15-methyl-hexadecanoyl, iso-C17) + phosphate | cytosol | 3.1.3.27 | (EC2719100_RS03970 or WP_000154044.1) or (WP_001256540.1 or EC2719100_RS09290) | -
isoheptadecanoyl-CDPdiacylglycerol-serine O-phosphatidyltransferase | CDP-1,2-diisoheptadecanoylglycerol (15-methyl-hexadecanoyl, iso-C17) + L-serine -> CMP + H+ + Phosphatidylserine (15-methyl-hexadecanoyl, iso-C17) | cytosol | 2.7.8.8 | EC2719100_RS17385 | -
isoheptadecanoyl-phosphatidylserine decarboxylase | H+ + Phosphatidylserine (15-methyl-hexadecanoyl, iso-C17) -> CO2 + Phosphatidylethanolamine (15-methyl-hexadecanoyl, iso-C17) | cytosol | 4.1.1.65 | EC2719100_RS25975 | -
Glycerol-3-Phosphate Dehydrogenase (NAD) | Glycerol 3-phosphate + NAD+ <-> Dihydroxyacetone phosphate + H+ + NADH | cytosol | 1.1.1.94 | EC2719100_RS22245 or EC2719100_RS22245 | -
Acyl-CoA:glycerone-phosphate O-acyltransferase | Acyl coenzyme A + Dihydroxyacetone phosphate <-> 1-acylglycerone 3-phosphate(2-) + CoA + H+ | cytosol | - | EC2719100_RS24810 or WP_001122789.1 | -
glycerol-3-phosphate dehydrogenase (NADP) | Glycerol 3-phosphate + NADP+ -> Dihydroxyacetone phosphate + H+ + NADPH | cytosol | 1.1.1.94 | EC2719100_RS22245 or EC2719100_RS22245 | -
glycerol-3-phosphate dehydrogenase (ubiquinone-8) | Glycerol 3-phosphate + Ubiquinone-8 -> Dihydroxyacetone phosphate + Ubiquinol-8 | cytosol | 1.1.99.5 | WP_000448140.1 | -
glycerol-3-phosphate dehydrogenase (menaquinone-8) | Glycerol 3-phosphate + Menaquinone 8 -> Dihydroxyacetone phosphate + Menaquinol 8 | cytosol | 1.1.99.5 | EC2719100_RS21055 or ((EC2719100_RS14395 or WP_001209908.1) and (EC2719100_RS14390 or WP_000857257.1)) | -
glycerol-3-phosphate dehydrogenase (demethylmenaquinone-8) | 2-Demethylmenaquinone 8 + Glycerol 3-phosphate -> 2-Demethylmenaquinol 8 + Dihydroxyacetone phosphate | cytosol | 1.1.99.5 | EC2719100_RS21055 or ((EC2719100_RS14390 or WP_000857257.1) and (WP_001209908.1 or EC2719100_RS14395)) | -
glycerol 3 phosphate dehydrogenase FAD irreversible | FAD + Glycerol 3-phosphate -> Dihydroxyacetone phosphate + FADH2 | cytosol | - | (WP_001209908.1 or EC2719100_RS14395) or EC2719100_RS21055 or (WP_000857257.1 or EC2719100_RS14390) or WP_000448140.1 | -
Phosphatidylserine syntase (n-C14:0) | CDP-1,2-ditetradecanoylglycerol + L-serine -> CMP + H+ + phosphatidylserine (ditetradecanoyl, n-C14:0) | cytosol | 2.7.8.8 | EC2719100_RS17385 | -
Phosphatidylserine decarboxylase (n-C14:0) | H+ + phosphatidylserine (ditetradecanoyl, n-C14:0) -> CO2 + phosphatidylethanolamine (ditetradecanoyl, n-C14:0) | cytosol | 4.1.1.65 | EC2719100_RS25975 | -
N-Acyl-L-amino-acid amidohydrolase | N-Acyl-L-amino acid + H2O <-> R total + H+ + L-2-Amino acid | cytosol | - | WP_001277810.1 | -
6-carboxyhexanoate-CoA ligase | ATP + CoA + Pimelate -> AMP + Pimeloyl-CoA + Diphosphate | cytosol | 6.2.1.14 | - | -
diacylglycerol kinase (n-C12:0) | 1,2-Diacyl-sn-glycerol (didodecanoyl, n-C12:0) + ATP -> ADP + H+ + 1,2-didodecanoyl-sn-glycerol 3-phosphate | cytosol | 2.7.1.107 | EC2719100_RS24980 or WP_000002907.1 | -
diacylglycerol kinase (n-C14:0) | 1,2-Diacyl-sn-glycerol (ditetradecanoyl, n-C14:0) + ATP -> ADP + H+ + 1,2-ditetradecanoyl-sn-glycerol 3-phosphate | cytosol | 2.7.1.107 | WP_000002907.1 or EC2719100_RS24980 | -
diacylglycerol kinase (n-C14:1) | 1,2-Diacyl-sn-glycerol (ditetradec-7-enoyl, n-C14:1) + ATP -> ADP + H+ + 1,2-ditetradec-7-enoyl-sn-glycerol 3-phosphate | cytosol | 2.7.1.107 | EC2719100_RS24980 or WP_000002907.1 | -
diacylglycerol kinase (n-C16:0) | 1,2-Diacyl-sn-glycerol (dihexadecanoyl, n-C16:0) + ATP -> ADP + H+ + 1,2-dihexadecanoyl-sn-glycerol 3-phosphate | cytosol | 2.7.1.107 | WP_000002907.1 or EC2719100_RS24980 | -
diacylglycerol kinase (n-C16:1) | 1,2-Diacyl-sn-glycerol (dihexadec-9-enoyl, n-C16:1) + ATP -> ADP + H+ + 1,2-dihexadec-9-enoyl-sn-glycerol 3-phosphate | cytosol | 2.7.1.107 | EC2719100_RS24980 or WP_000002907.1 | -
diacylglycerol kinase (n-C18:0) | 1,2-Diacyl-sn-glycerol (dioctadecanoyl, n-C18:0) + ATP -> ADP + H+ + 1,2-dioctadecanoyl-sn-glycerol 3-phosphate | cytosol | 2.7.1.107 | EC2719100_RS24980 or WP_000002907.1 | -
diacylglycerol kinase (n-C18:1) | 1,2-Diacyl-sn-glycerol (dioctadec-11-enoyl, n-C18:1) + ATP -> ADP + H+ + 1,2-dioctadec-11-enoyl-sn-glycerol 3-phosphate | cytosol | 2.7.1.107 | EC2719100_RS24980 or WP_000002907.1 | -
Ethanolamine-Phosphate Cytidylyltransferase | (2-Aminoethyl)phosphonate + CTP + H+ -> CMP-2-aminoethylphosphonate + Diphosphate | cytosol | 2.7.7.14 | EC2719100_RS04950 | -
Glycerophosphodiester Phosphodiesterase (Glycerophosphocholine) | sn-Glycero-3-phosphocholine + H2O -> Choline + Glycerol 3-phosphate + H+ | cytosol | 3.1.4.2, 3.1.4.46 | (WP_000768977.1 or WP_000073590.1 or EC2719100_RS21170) or EC2719100_RS14380 | -
Choline dehydrogenase (NADP) | Choline + NADP+ <-> betaine aldehyde + H+ + NADPH | cytosol | - | EC2719100_RS26955 or EC2719100_RS22115 or EC2719100_RS08745 or WP_001301151.1 or WP_001058802.1 or EC2719100_RS03530 | -
Phosphatidylcholine:Sterol O-Acyltransferase | cholesterol + Phosphatidylcholine -> lysophosphatidylcholine + cholesterol ester | cytosol | 2.3.1.43 | EC2719100_RS05625 or WP_000118794.1 | -
Lysolecithin 2,3-acylmutase | 2-Acyl-Sn-Glycero-3-Phosphocholine <-> lysophosphatidylcholine | cytosol | - | EC2719100_RS20110 or WP_000071155.1 | -
anteisoheptadecanoyl-Diacylglycerol kinase | 1,2-Dianteisoheptadecanoyl-sn-glycerol + ATP -> ADP + H+ + 1,2-dianteisoheptadecanoyl-sn-glycerol 3-phosphate (14-methyl-hexadecanoyl, anteiso-C17) | cytosol | 2.7.1.107 | WP_000002907.1 or EC2719100_RS24980 | -
anteisopentadecanoyl-Diacylglycerol kinase | 1,2-Dianteisopentadecanoyl-sn-glycerol + ATP -> ADP + H+ + 1,2-dianteisopentadecanoyl-sn-glycerol 3-phosphate (12-methyl-tetradecanoyl, anteiso-C15) | cytosol | 2.7.1.107 | WP_000002907.1 or EC2719100_RS24980 | -
isoheptadecanoyl-Diacylglycerol kinase | 1,2-Diisoheptadecanoyl-sn-glycerol + ATP -> ADP + H+ + 1,2-diisoheptadecanoyl-sn-glycerol 3-phosphate (15-methyl-hexadecanoyl, iso-C17) | cytosol | 2.7.1.107 | EC2719100_RS24980 or WP_000002907.1 | -
isohexadecanoyl-Diacylglycerol kinase | 1,2-Diisohexadecanoyl-sn-glycerol + ATP -> ADP + H+ + 1,2-diisohexadecanoyl-sn-glycerol 3-phosphate (14-methyl-pentadecanoyl, iso-C16) | cytosol | 2.7.1.107 | EC2719100_RS24980 or WP_000002907.1 | -
isopentadecanoyl-Diacylglycerol kinase | 1,2-Diisopentadecanoyl-sn-glycerol + ATP -> ADP + H+ + 1,2-diisopentadecanoyl-sn-glycerol 3-phosphate (13-methyl-tetradecanoyl, iso-C15) | cytosol | 2.7.1.107 | WP_000002907.1 or EC2719100_RS24980 | -
isotetradecanoyl-Diacylglycerol kinase | 1,2-Diisotetradecanoyl-sn-glycerol + ATP -> ADP + H+ + 1,2-diisotetradecanoyl-sn-glycerol 3-phosphate (12-methyl-tridecanoyl, iso-C14) | cytosol | 2.7.1.107 | WP_000002907.1 or EC2719100_RS24980 | -
Lysophospholipase L1 (2-acylglycerophosphoethanolamine, n-C12:0) | 1-Acyl-sn-glycero-3-phosphoethanolamine (n-C12:0) + H2O -> laurate + sn-Glycero-3-phosphoethanolamine + H+ | cytosol | 3.1.1.5 | WP_000487654.1 or EC2719100_RS23355 | -
Glycerophosphodiester phosphodiesterase (Glycerophosphoethanolamine) | sn-Glycero-3-phosphoethanolamine + H2O -> Ethanolamine + Glycerol 3-phosphate + H+ | cytosol | 3.1.4.46 | (WP_000768977.1 or EC2719100_RS21170 or WP_000073590.1) or EC2719100_RS14380 | -
Lysophospholipase L1 (2-acylglycerophosphoethanolamine, n-C14:0) | 1-Acyl-sn-glycero-3-phosphoethanolamine (n-C14:0) + H2O -> sn-Glycero-3-phosphoethanolamine + H+ + tetradecanoate (n-C14:0) | cytosol | 3.1.1.5 | EC2719100_RS23355 or WP_000487654.1 | -
Lysophospholipase L1 (2-acylglycerophosphoethanolamine, n-C14:1) | 1-Acyl-sn-glycero-3-phosphoethanolamine (n-C14:1) + H2O -> sn-Glycero-3-phosphoethanolamine + H+ + tetradecenoate (n-C14:1) | cytosol | 3.1.1.5 | EC2719100_RS23355 or WP_000487654.1 | -
Lysophospholipase L1 (2-acylglycerophosphoethanolamine, n-C16:0) | 1-Acyl-sn-glycero-3-phosphoethanolamine (n-C16:0) + H2O -> sn-Glycero-3-phosphoethanolamine + H+ + Hexadecanoate (n-C16:0) | cytosol | 3.1.1.5 | EC2719100_RS23355 or WP_000487654.1 | -
Lysophospholipase L1 (2-acylglycerophosphoethanolamine, n-C16:1) | 1-Acyl-sn-glycero-3-phosphoethanolamine (n-C16:1) + H2O -> sn-Glycero-3-phosphoethanolamine + H+ + Hexadecenoate (n-C16:1) | cytosol | 3.1.1.5 | WP_000487654.1 or EC2719100_RS23355 | -
Lysophospholipase L1 (2-acylglycerophosphoethanolamine, n-C18:0) | 1-Acyl-sn-glycero-3-phosphoethanolamine (n-C18:0) + H2O -> sn-Glycero-3-phosphoethanolamine + H+ + octadecanoate (n-C18:0) | cytosol | 3.1.1.5 | EC2719100_RS23355 or WP_000487654.1 | -
Lysophospholipase L1 (2-acylglycerophosphoethanolamine, n-C18:1) | 1-Acyl-sn-glycero-3-phosphoethanolamine (n-C18:1) + H2O -> sn-Glycero-3-phosphoethanolamine + H+ + octadecenoate (n-C18:1) | cytosol | 3.1.1.5 | WP_000487654.1 or EC2719100_RS23355 | -
Lysophospholipase L1 (2-acylglycerophosphoglycerol, n-C12:0) | 1-Acyl-sn-glycero-3-phosphoglycerol (n-C12:0) + H2O -> laurate + Glycerophosphoglycerol + H+ | cytosol | 3.1.1.5 | EC2719100_RS23355 or WP_000487654.1 | -
Glycerophosphodiester phosphodiesterase (Glycerophosphoglycerol) | Glycerophosphoglycerol + H2O -> Glycerol 3-phosphate + Glycerol + H+ | cytosol | 3.1.4.46 | (EC2719100_RS21170 or WP_000073590.1 or WP_000768977.1) or EC2719100_RS14380 | -
Lysophospholipase L1 (2-acylglycerophosphoglycerol, n-C14:0) | 1-Acyl-sn-glycero-3-phosphoglycerol (n-C14:0) + H2O -> Glycerophosphoglycerol + H+ + tetradecanoate (n-C14:0) | cytosol | 3.1.1.5 | WP_000487654.1 or EC2719100_RS23355 | -
Lysophospholipase L1 (2-acylglycerophosphoglycerol, n-C14:1) | 1-Acyl-sn-glycero-3-phosphoglycerol (n-C14:1) + H2O -> Glycerophosphoglycerol + H+ + tetradecenoate (n-C14:1) | cytosol | 3.1.1.5 | WP_000487654.1 or EC2719100_RS23355 | -
Lysophospholipase L1 (2-acylglycerophosphoglycerol, n-C16:0) | 1-Acyl-sn-glycero-3-phosphoglycerol (n-C16:0) + H2O -> Glycerophosphoglycerol + H+ + Hexadecanoate (n-C16:0) | cytosol | 3.1.1.5 | WP_000487654.1 or EC2719100_RS23355 | -
Lysophospholipase L1 (2-acylglycerophosphoglycerol, n-C16:1) | 1-Acyl-sn-glycero-3-phosphoglycerol (n-C16:1) + H2O -> Glycerophosphoglycerol + H+ + Hexadecenoate (n-C16:1) | cytosol | 3.1.1.5 | EC2719100_RS23355 or WP_000487654.1 | -
Lysophospholipase L1 (2-acylglycerophosphoglycerol, n-C18:0) | 1-Acyl-sn-glycero-3-phosphoglycerol (n-C18:0) + H2O -> Glycerophosphoglycerol + H+ + octadecanoate (n-C18:0) | cytosol | 3.1.1.5 | WP_000487654.1 or EC2719100_RS23355 | -
Lysophospholipase L1 (2-acylglycerophosphoglycerol, n-C18:1) | 1-Acyl-sn-glycero-3-phosphoglycerol (n-C18:1) + H2O -> Glycerophosphoglycerol + H+ + octadecenoate (n-C18:1) | cytosol | 3.1.1.5 | WP_000487654.1 or EC2719100_RS23355 | -
Lysophospholipase L2 (2-acylglycerophosphotidate, n-C12:0) | 2-dodecanoyl-sn-glycerol 3-phosphate + H2O -> laurate + Glycerol 3-phosphate + 2 H+ | cytosol | 3.1.1.5 | EC2719100_RS23355 or WP_000487654.1 | -
Lysophospholipase L2 (2-acylglycerophosphotidate, n-C14:0) | 2-tetradecanoyl-sn-glycerol 3-phosphate + H2O -> Glycerol 3-phosphate + 2 H+ + tetradecanoate (n-C14:0) | cytosol | 3.1.1.5 | WP_000487654.1 or EC2719100_RS23355 | -
Lysophospholipase L2 (2-acylglycerophosphotidate, n-C14:1) | 2-tetradec-7-enoyl-sn-glycerol 3-phosphate + H2O -> Glycerol 3-phosphate + 2 H+ + tetradecenoate (n-C14:1) | cytosol | 3.1.1.5 | WP_000487654.1 or EC2719100_RS23355 | -
Lysophospholipase L2 (2-acylglycerophosphotidate, n-C16:0) | 2-hexadecanoyl-sn-glycerol 3-phosphate + H2O -> Glycerol 3-phosphate + 2 H+ + Hexadecanoate (n-C16:0) | cytosol | 3.1.1.5 | WP_000487654.1 or EC2719100_RS23355 | -
Lysophospholipase L2 (2-acylglycerophosphotidate, n-C16:1) | 2-hexadec-9-enoyl-sn-glycerol 3-phosphate + H2O -> Glycerol 3-phosphate + 2 H+ + Hexadecenoate (n-C16:1) | cytosol | 3.1.1.5 | WP_000487654.1 or EC2719100_RS23355 | -
Lysophospholipase L2 (2-acylglycerophosphotidate, n-C18:0) | 2-octadecanoyl-sn-glycerol 3-phosphate + H2O -> Glycerol 3-phosphate + 2 H+ + octadecanoate (n-C18:0) | cytosol | 3.1.1.5 | EC2719100_RS23355 or WP_000487654.1 | -
Lysophospholipase L2 (2-acylglycerophosphotidate, n-C18:1) | 2-octadec-11-enoyl-sn-glycerol 3-phosphate + H2O -> Glycerol 3-phosphate + 2 H+ + octadecenoate (n-C18:1) | cytosol | 3.1.1.5 | EC2719100_RS23355 or WP_000487654.1 | -
Lysophospholipase L2 (2-acylglycerophosphoethanolamine, n-C12:0) | 2-Acyl-sn-glycero-3-phosphoethanolamine (n-C12:0) + H2O -> laurate + sn-Glycero-3-phosphoethanolamine + H+ | cytosol | 3.1.1.5 | WP_000487654.1 or EC2719100_RS23355 | -
Lysophospholipase L2 (2-acylglycerophosphoethanolamine, n-C14:0) | 2-Acyl-sn-glycero-3-phosphoethanolamine (n-C14:0) + H2O -> sn-Glycero-3-phosphoethanolamine + H+ + tetradecanoate (n-C14:0) | cytosol | 3.1.1.5 | EC2719100_RS23355 or WP_000487654.1 | -
Lysophospholipase L2 (2-acylglycerophosphoethanolamine, n-C14:1) | 2-Acyl-sn-glycero-3-phosphoethanolamine (n-C14:1) + H2O -> sn-Glycero-3-phosphoethanolamine + H+ + tetradecenoate (n-C14:1) | cytosol | 3.1.1.5 | EC2719100_RS23355 or WP_000487654.1 | -
Lysophospholipase L2 (2-acylglycerophosphoethanolamine, n-C16:0) | 2-Acyl-sn-glycero-3-phosphoethanolamine (n-C16:0) + H2O -> sn-Glycero-3-phosphoethanolamine + H+ + Hexadecanoate (n-C16:0) | cytosol | 3.1.1.5 | WP_000487654.1 or EC2719100_RS23355 | -
Lysophospholipase L2 (2-acylglycerophosphoethanolamine, n-C16:1) | 2-Acyl-sn-glycero-3-phosphoethanolamine (n-C16:1) + H2O -> sn-Glycero-3-phosphoethanolamine + H+ + Hexadecenoate (n-C16:1) | cytosol | 3.1.1.5 | EC2719100_RS23355 or WP_000487654.1 | -
Lysophospholipase L2 (2-acylglycerophosphoethanolamine, n-C18:0) | 2-Acyl-sn-glycero-3-phosphoethanolamine (n-C18:0) + H2O -> sn-Glycero-3-phosphoethanolamine + H+ + octadecanoate (n-C18:0) | cytosol | 3.1.1.5 | EC2719100_RS23355 or WP_000487654.1 | -
Lysophospholipase L2 (2-acylglycerophosphoethanolamine, n-C18:1) | 2-Acyl-sn-glycero-3-phosphoethanolamine (n-C18:1) + H2O -> sn-Glycero-3-phosphoethanolamine + H+ + octadecenoate (n-C18:1) | cytosol | 3.1.1.5 | WP_000487654.1 or EC2719100_RS23355 | -
Lysophospholipase L2 (2-acylglycerophosphoglycerol, n-C12:0) | 2-Acyl-sn-glycero-3-phosphoglycerol (n-C12:0) + H2O -> laurate + Glycerophosphoglycerol + H+ | cytosol | 3.1.1.5 | WP_000487654.1 or EC2719100_RS23355 | -
Lysophospholipase L2 (2-acylglycerophosphoglycerol, n-C14:0) | 2-Acyl-sn-glycero-3-phosphoglycerol (n-C14:0) + H2O -> Glycerophosphoglycerol + H+ + tetradecanoate (n-C14:0) | cytosol | 3.1.1.5 | EC2719100_RS23355 or WP_000487654.1 | -
Lysophospholipase L2 (2-acylglycerophosphoglycerol, n-C14:1) | 2-Acyl-sn-glycero-3-phosphoglycerol (n-C14:1) + H2O -> Glycerophosphoglycerol + H+ + tetradecenoate (n-C14:1) | cytosol | 3.1.1.5 | WP_000487654.1 or EC2719100_RS23355 | -
Lysophospholipase L2 (2-acylglycerophosphoglycerol, n-C16:0) | 2-Acyl-sn-glycero-3-phosphoglycerol (n-C16:0) + H2O -> Glycerophosphoglycerol + H+ + Hexadecanoate (n-C16:0) | cytosol | 3.1.1.5 | EC2719100_RS23355 or WP_000487654.1 | -
Lysophospholipase L2 (2-acylglycerophosphoglycerol, n-C16:1) | 2-Acyl-sn-glycero-3-phosphoglycerol (n-C16:1) + H2O -> Glycerophosphoglycerol + H+ + Hexadecenoate (n-C16:1) | cytosol | 3.1.1.5 | EC2719100_RS23355 or WP_000487654.1 | -
Lysophospholipase L2 (2-acylglycerophosphoglycerol, n-C18:0) | 2-Acyl-sn-glycero-3-phosphoglycerol (n-C18:0) + H2O -> Glycerophosphoglycerol + H+ + octadecanoate (n-C18:0) | cytosol | 3.1.1.5 | WP_000487654.1 or EC2719100_RS23355 | -
Lysophospholipase L2 (2-acylglycerophosphoglycerol, n-C18:1) | 2-Acyl-sn-glycero-3-phosphoglycerol (n-C18:1) + H2O -> Glycerophosphoglycerol + H+ + octadecenoate (n-C18:1) | cytosol | 3.1.1.5 | EC2719100_RS23355 or WP_000487654.1 | -
Serine-phosphoethanolamine ethanolaminephosphohydrolase | H2O + Serine phosphoethanolamine <-> O-phosphonatoethanaminium(1-) + H+ + L-serine | cytosol | - | EC2719100_RS19375 | -
Phosphoethanolamine Cytidyltransferase | CTP + O-phosphonatoethanaminium(1-) + H+ -> CDP-ethanolamine(1-) + Diphosphate | cytosol | 2.7.7.14 | EC2719100_RS04950 | -
Alkyl Acylglycerol Phosphoethanolamine Transferase | 1-alkyl 2-acylglycerol + CDP-ethanolamine(1-) + H+ -> 1-alkyl 2-acylglycerol 3-phosphoethanolamine + CMP + H2O | cytosol | - | WP_000964131.1 or EC2719100_RS01995 | -
S-Adenosyl-L-Methionine:Ethanolamine-Phosphate N-Methyltransferase | S-Adenosyl-L-methionine + O-phosphonatoethanaminium(1-) <-> N-methylethanolaminium phosphate(1-) + S-Adenosyl-L-homocysteine + H+ | cytosol | 2.1.1.103 | WP_000139046.1 | -
CTP:N-methylethanolamine-phosphate cytidylyltransferase | N-methylethanolaminium phosphate(1-) + CTP + H+ <-> CDP-N-methylethanolamine + Diphosphate | cytosol | - | EC2719100_RS17135 or WP_000246138.1 | -

Subsystem: Glycerophospholipid metabolism